AGORA2 Streptococcus mutans 24: Glutathione metabolism
Organism: Streptococcus mutans 24
5 reactions and 8 genes.

- L-cysteinylglycine + Water → L-cysteine + Glycine in the cytosol. Alanyl Aminopeptidase (Cys-Gly) (EC 3.4.11.1, 3.4.11.2, 3.4.11.23, 3.4.13.-, 3.4.13.18), encoded by (SMU99_RS09025 or WP_002262966.1) or SMU99_RS03125 or SMU99_RS02215.
- ATP + L-cysteine + L-glutamate → ADP + gamma-L-Glutamyl-L-cysteine + proton + hydrogenphosphate in the cytosol. Gamma-Glutamylcysteine Synthetase (EC 6.3.2.2), encoded by SMU99_RS04880.
- ATP + gamma-L-Glutamyl-L-cysteine + Glycine → ADP + Reduced glutathione + proton + hydrogenphosphate in the cytosol. Glutathione Synthetase (EC 6.3.2.3), encoded by SMU99_RS04880.
- 2 Reduced glutathione + Nicotinamide adenine dinucleotide phosphate ⇌ Oxidized glutathione + proton + Nicotinamide adenine dinucleotide phosphate - reduced in the cytosol. glutathione disulfide reductase (EC 1.8.1.7), encoded by SMU99_RS08640 or WP_002309094.1.
- N1,N8-Bis(glutathionyl)spermidine + Hydroperoxide ⇌ Water + ROH + Trypanothione disulfide in the cytosol. trypanothione:hydroperoxide oxidoreductase, encoded by ahpC.